Cardiolipin Biosynthesis CL(16:0/16:0/18:1(11Z)/18:0) (SMP0068436, PW069449)

Organism: Mus musculus
Category: Metabolic

Summary:
Cardiolipin (CL) is an important component of the inner mitochondrial membrane where it constitutes about 20% of the total lipid composition. It is essential for the optimal function of numerous enzymes that are involved in mitochondrial energy metabolism (Wikipedia). Cardiolipin biosynthesis occurs mainly in the mitochondria, but there also exists an alternative synthesis route for CDP-diacylglycerol that takes place in the endoplasmic reticulum. This second route may supplement this pathway. All membrane-localized enzymes are coloured dark green in the image. First, dihydroxyacetone phosphate (or glycerone phosphate) from glycolysis is used by the cytosolic enzyme glycerol-3-phosphate dehydrogenase [NAD(+)] to synthesize sn-glycerol 3-phosphate. Second, the mitochondrial outer membrane enzyme glycerol-3-phosphate acyltransferase esterifies an acyl-group to the sn-1 position of sn-glycerol 3-phosphate to form 1-acyl-sn-glycerol 3-phosphate (lysophosphatidic acid or LPA). Third, the enzyme 1-acyl-sn-glycerol-3-phosphate acyltransferase converts LPA into phosphatidic acid (PA or 1,2-diacyl-sn-glycerol 3-phosphate) by esterifying an acyl-group to the sn-2 position of the glycerol backbone. PA is then transferred to the inner mitochondrial membrane to continue cardiolipin synthesis. Fourth, magnesium-dependent phosphatidate cytidylyltransferase catalyzes the conversion of PA into CDP-diacylglycerol. Fifth, CDP-diacylglycerol--glycerol-3-phosphate 3-phosphatidyltransferase synthesizes phosphatidylglycerophosphate (PGP). Sixth, phosphatidylglycerophosphatase and protein-tyrosine phosphatase dephosphorylates PGP to form phosphatidylglycerol (PG). Last, cardiolipin synthase catalyzes the synthesis of cardiolipin by transferring a phosphatidyl group from a second CDP-diacylglycerol to PG. It requires a divalent metal cation cofactor.

Reactions and transport:
1. NADH + Dihydroxyacetone phosphate + Hydrogen Ion => NAD + Glycerol 3-phosphate; catalysed by Glycerol-3-phosphate dehydrogenase [NAD(+)], cytoplasmic (Gpd1)
2. Palmityl-CoA + Glycerol 3-phosphate => Coenzyme A + LPA(16:0/0:0); catalysed by Glycerol-3-phosphate acyltransferase 1, mitochondrial (Gpam)
3. Palmityl-CoA + LPA(16:0/0:0) => Coenzyme A + PA(16:0/16:0); catalysed by 1-acyl-sn-glycerol-3-phosphate acyltransferase epsilon (Agpat5)
4. Transport: PA(16:0/16:0) [Mitochondrial Outer Membrane] => PA(16:0/16:0) [Mitochondrial Inner Membrane]
5. Cytidine triphosphate + PA(16:0/16:0) => Pyrophosphate + CDP-DG(16:0/16:0); catalysed by Phosphatidate cytidylyltransferase 2 (Cds2); EC 2.7.7.41
6. Glycerol 3-phosphate + CDP-DG(16:0/16:0) => Cytidine monophosphate + PGP(16:0/16:0); catalysed by CDP-diacylglycerol--glycerol-3-phosphate 3-phosphatidyltransferase, mitochondrial (Pgs1); EC 2.7.8.5
7. Water + PGP(16:0/16:0) => PG(16:0/16:0) + Phosphate; catalysed by Phosphatidylglycerophosphatase and protein-tyrosine phosphatase 1 (Ptpmt1)
8. PG(16:0/16:0) + CDP-DG(18:1(11Z)/18:0) => Cytidine monophosphate + CL(16:0/16:0/18:1(11Z)/18:0); catalysed by Cardiolipin synthase (CMP-forming) (Crls1)

Linked pathways:
Glycolysis via Dihydroxyacetone phosphate

Proteins:
Glycerol-3-phosphate acyltransferase 1, mitochondrial (Gpam, Q61586); Phosphatidylglycerophosphatase and protein-tyrosine phosphatase 1 (Ptpmt1, Q66GT5); CDP-diacylglycerol--glycerol-3-phosphate 3-phosphatidyltransferase, mitochondrial (Pgs1, Q8BHF7); Phosphatidate cytidylyltransferase 2 (Cds2, Q99L43); 1-acyl-sn-glycerol-3-phosphate acyltransferase epsilon (Agpat5, Q9D1E8); Cardiolipin synthase (CMP-forming) (Crls1, Q80ZM8); Glycerol-3-phosphate dehydrogenase [NAD(+)], cytoplasmic (Gpd1, P13707)

Metabolites:
CDP-DG(16:0/16:0); CDP-DG(18:1(11Z)/18:0); CL(16:0/16:0/18:1(11Z)/18:0); Coenzyme A; Cytidine monophosphate; Cytidine triphosphate; Dihydroxyacetone phosphate; Glycerol 3-phosphate; Hydrogen Ion; LPA(16:0/0:0); NAD; NADH; PA(16:0/16:0); PG(16:0/16:0); PGP(16:0/16:0); Palmityl-CoA; Phosphate; Pyrophosphate; Water